One subsystem of iCN718 strain model 470.2913, a genome-scale metabolic model of Acinetobacter baumannii strain 470.2913: 10 reactions and 8 genes.

1. GTP cyclohydrolase II
   GTP C10H12N5O14P3 + 3 H2O -> 2 5 Diamino 6 hydroxy 4 5 phosphoribosylamino pyrimidine C9H14N5O8P + Formate + 2 H+ + Diphosphate  (cytosol)
   Genes: ABAYE0096 or ABAYE0379

2. Diaminohydroxyphosphoribosylaminopyrimidine deaminase
   2 5 Diamino 6 hydroxy 4 5 phosphoribosylamino pyrimidine C9H14N5O8P + H2O + H+ -> 5-Amino-6-(5'-phosphoribosylamino)uracil + Ammonium  (cytosol)
   Genes: ABAYE3546

3. 5-amino-6-(5-phosphoribosylamino)uracil reductase, EC 1.1.1.193
   5-Amino-6-(5'-phosphoribosylamino)uracil + H+ + Nicotinamide adenine dinucleotide phosphate - reduced -> 5-Amino-6-(5'-phosphoribitylamino)uracil + Nicotinamide adenine dinucleotide phosphate  (cytosol)
   Genes: ABAYE3546

4. Pyrimidine phosphatase, EC 3.1.3.-, 3.1.3.104
   5-Amino-6-(5'-phosphoribitylamino)uracil + H2O -> 4-(1-D-Ribitylamino)-5-aminouracil + Phosphate  (cytosol)

5. Riboflavin synthase, EC 2.5.1.78, 2.5.1.9
   4-(1-D-Ribitylamino)-5-aminouracil + 3,4-dihydroxy-2-butanone 4-phosphate -> 6,7-Dimethyl-8-(1-D-ribityl)lumazine + 2 H2O + Phosphate  (cytosol)
   Genes: ABAYE0095

6. Riboflavin synthase, EC 2.5.1.9
   2 6,7-Dimethyl-8-(1-D-ribityl)lumazine -> 4-(1-D-Ribitylamino)-5-aminouracil + Riboflavin C17H20N4O6  (cytosol)
   Genes: ABAYE3544

7. Riboflavin kinase, EC 2.7.1.26
   ATP C10H12N5O13P3 + Riboflavin C17H20N4O6 -> ADP C10H12N5O10P2 + FMN C17H19N4O9P + H+  (cytosol)
   Genes: ABAYE3851

8. FMN adenylyltransferase, EC 2.7.7.2
   ATP C10H12N5O13P3 + FMN C17H19N4O9P + H+ -> Flavin adenine dinucleotide oxidized + Diphosphate  (cytosol)
   Genes: ABAYE3851

9. 3,4-Dihydroxy-2-butanone-4-phosphate synthase, EC 4.1.99.12
   D-Ribulose 5-phosphate -> 3,4-dihydroxy-2-butanone 4-phosphate + Formate + H+  (cytosol)
   Genes: ABAYE0096 or ABAYE2987

10. Nicotinate-nucleotide dimethylbenzimidazole phosphoribosyltransferase, EC 2.4.2.21
   5,6-Dimethylbenzimidazole + Nicotinate D-ribonucleotide -> N1-(5-Phospho-alpha-D-ribosyl)-5,6-dimethylbenzimidazole + H+ + Nicotinate  (cytosol)
   Genes: ABAYE1993

Genes: ABAYE0096, ABAYE0379, ABAYE3546, ABAYE2987, ABAYE0095, ABAYE3544, ABAYE3851, ABAYE1993

Subsystem: Riboflavin metabolism